One subsystem of Lachnobacterium_bovis_NK4B19_[LacbovNK4B19_FD]-draft (thh32/MiMiC2), a genome-scale metabolic model of Lachnobacterium bovis NK4B19: 3 reactions and 3 genes.

1. Carbamoyl-phosphate:L-ornithine carbamoyltransferase, EC 2.1.3.3
   Carbamoylphosphate + Ornithine <=> Phosphate + H+ + Citrulline  (cytosol)
   Genes: scaffold00004_49039_49992

2. L-Citrulline:L-aspartate ligase (AMP-forming), EC 6.3.4.5
   ATP + L-Aspartate + Citrulline => PPi + 2 H+ + AMP + L-Argininosuccinate  (cytosol)
   Genes: scaffold00001_134399_135559

3. 2-(Nomega-L-arginino)succinate arginine-lyase (fumarate-forming), EC 4.3.2.1
   L-Argininosuccinate <=> L-Arginine + Fumarate  (cytosol)
   Genes: scaffold00007_6882_5527

Genes: scaffold00007_6882_5527, scaffold00004_49039_49992, scaffold00001_134399_135559

Subsystem: urea cycle